CoA synthesis in Streptococcus agalactiae GB00084
Subsystem of AGORA2 Streptococcus agalactiae GB00084, a genome-scale metabolic model of Streptococcus agalactiae GB00084, version 2.01. It holds 10 reactions and 11 genes.

1. 2 dehydropantoate formaldehyde lyase 3 methyl 2 oxobutanoate forming (2DHPL)
   2-Dehydropantoate <-> 3-methyl-2-oxobutanoate + formaldehyde  (cytosol)
   Genes: SAG0308_RS115825

2. acyl-carrier protein synthase (ACPS1), EC 2.7.8.7
   apoprotein + Coenzyme A -> acyl carrier protein + proton + adenosine 3,5-bismonophosphate(4-)  (cytosol)
   Genes: SAG0308_RS112625 or (SAG0308_RS112550 or WP_000448262.1)

3. 2-dehydropantoate 2-reductase (DPR), EC 1.1.1.169
   2-Dehydropantoate + proton + Nicotinamide adenine dinucleotide phosphate - reduced -> Nicotinamide adenine dinucleotide phosphate + (R)-Pantoate  (cytosol)
   Genes: 1154899.3.1975.peg

4. Pantothenate Kinase (PNTK), EC 2.7.1.33
   ATP + (R)-Pantothenate -> D-4-Phosphopantothenate + ADP + proton  (cytosol)
   Genes: 1154899.3.86_7.peg

5. Phosphopantothenate-Cysteine Ligase (PPNCL3), EC 6.3.2.-, 6.3.2.5
   D-4-Phosphopantothenate + ATP + L-cysteine -> N-((R)-4-Phosphopantothenoyl)-L-cysteine + AMP + proton + Diphosphate  (cytosol)
   Genes: SAG0308_RS117250

6. Phosphopantothenoylcysteine Decarboxylase (PPCDC), EC 4.1.1.36
   N-((R)-4-Phosphopantothenoyl)-L-cysteine + proton -> Carbon dioxide + Pantetheine 4-phosphate  (cytosol)
   Genes: 1154899.3.716.peg

7. Phosphopantetheine Adenylyltransferase (Ec 2.7.7.3) (PTPAT)
   ATP + proton + Pantetheine 4-phosphate -> Dephospho-CoA + Diphosphate  (cytosol)
   Genes: 1154899.3.897_15.peg

8. Dephospho Coenzyme A Kinase (DPCOAK), EC 2.7.1.24
   ATP + Dephospho-CoA -> ADP + Coenzyme A + proton  (cytosol)
   Genes: 1154899.3.1839_12.peg

9. ATP:Pantothenate 4-Phosphotransferase (r0578), EC 2.7.1.33
   ATP + pantetheine <-> ADP + proton + Pantetheine 4-phosphate  (cytosol)
   Genes: 1154899.3.86_7.peg

10. (R)-4-Phosphopantothenate:L-Cysteine Ligase Ec:6.3.2.5 (r0671)
   D-4-Phosphopantothenate + CTP + L-cysteine -> N-((R)-4-Phosphopantothenoyl)-L-cysteine + CMP + proton + Diphosphate  (cytosol)
   Genes: 1154899.3.717.peg

Genes: SAG0308_RS115825, SAG0308_RS112625, SAG0308_RS112550, WP_000448262.1, 1154899.3.1839_12.peg, 1154899.3.1975.peg, 1154899.3.86_7.peg, 1154899.3.716.peg, SAG0308_RS117250, 1154899.3.897_15.peg, 1154899.3.717.peg